Alanine, aspartate and glutamate metabolism - Streptomyces sp. F41
KEGG pathway stfi00250
Organism: Streptomyces sp. F41 (Prokaryotes > Bacteria > Actinomycetota > Streptomyces)
Derived from the reference map by orthology, which does not show that the pathway is active here.
Only part of this genome's gene assignments is listed here.
Class: Metabolism > Amino acid metabolism

Reactions:
4-Aminobutanoate <=> Succinate semialdehyde. 4-Aminobutanoate + 2-Oxoglutarate <=> Succinate semialdehyde + L-Glutamate (R01648, EC 2.6.1.19). Catalysed by 4-aminobutyrate aminotransferase / (S)-3-amino-2-methylpropionate transaminase / 5-aminovalerate transaminase: gabT (WID27_09605).
L-Glutamate <=> Ammonia + 2-Oxoglutarate. L-Glutamate + NADP+ + H2O <=> 2-Oxoglutarate + Ammonia + NADPH + H+ (R00248, EC 1.4.1.13, 1.4.1.4). Catalysed by glutamate dehydrogenase (NADP+): gdhA (WID27_13415); glutamate synthase (NADPH) large chain: gltB (WID27_29340).
L-Glutamine + 2-Oxoglutarate => L-Glutamate. 2 L-Glutamate + NADP+ <=> L-Glutamine + 2-Oxoglutarate + NADPH + H+ (R00114, EC 1.4.1.13). Catalysed by glutamate synthase (NADPH) large chain: gltB.
L-Glutamine => Ammonia + L-Glutamate. L-Glutamine + H2O <=> L-Glutamate + Ammonia (R00256, EC 3.5.1.2, 6.3.5.5). Catalysed by carbamoyl-phosphate synthase large subunit: carB (WID27_08240), carB (WID27_32140); carbamoyl-phosphate synthase small subunit: carA (WID27_08245), carA (WID27_32135); phosphoribosylformylglycinamidine synthase subunit PurQ / glutaminase: purQ (WID27_17810).
L-Glutamine => Carbamoyl phosphate. 2 ATP + L-Glutamine + HCO3- + H2O <=> 2 ADP + Orthophosphate + L-Glutamate + Carbamoyl phosphate (R00575, EC 6.3.5.5). Catalysed by carbamoyl-phosphate synthase large subunit: carB; carbamoyl-phosphate synthase small subunit: carA.
L-Glutamine => 5-Phosphoribosylamine. 5-Phosphoribosylamine + Diphosphate + L-Glutamate <=> L-Glutamine + 5-Phospho-alpha-D-ribose 1-diphosphate + H2O (R01072, EC 2.4.2.14). Catalysed by amidophosphoribosyltransferase: purF (WID27_17780).
N6-(1,2-Dicarboxyethyl)-AMP => Fumarate. N6-(1,2-Dicarboxyethyl)-AMP <=> Fumarate + AMP (R01083, EC 4.3.2.2). Catalysed by adenylosuccinate lyase: purB (WID27_33000).
N-(L-Arginino)succinate => Fumarate. N-(L-Arginino)succinate <=> Fumarate + L-Arginine (R01086, EC 4.3.2.1). Catalysed by argininosuccinate lyase: argH (WID27_31680).
